Transport reactions in Homo sapiens (part 10 of 10)
Subsystem of MDAMB_231 (SysBioChalmers/EnzymeConstrained_humanModels), a genome-scale metabolic model of Homo sapiens. It holds 1830 reactions and 348 genes.

1720. Transport of 2-Oleoylglycerophosphocholine, Vescicular
   2-Oleoylglycerophosphocholine [extracellular] -> 2-Oleoylglycerophosphocholine [cytosol]
   Evidence: PMID 10856719

1721. Transport of 2-Stearoylglycerophosphocholine, EC 3.6.3.44, 3.6.3.1
   ATP [cytosol] + H2O [cytosol] + 2-Stearoylglycerophosphocholine [cytosol] -> ADP [cytosol] + H+ [cytosol] + Pi [cytosol] + 2-Stearoylglycerophosphocholine [extracellular]
   Genes: ATP8B1 or ATP8B2 or ABCA1 or ATP10A
   Evidence: PMID 9070263, 11355874, 25947375

1722. Transport of 2-Stearoylglycerophosphocholine, Vescicular
   2-Stearoylglycerophosphocholine [extracellular] -> 2-Stearoylglycerophosphocholine [cytosol]
   Evidence: PMID 10856719

1723. Transport of 1-Arachidonoyl-Glycero-3-Phosphocholine, EC 3.6.3.44, 3.6.3.1
   ATP [cytosol] + H2O [cytosol] + 1-Arachidonoyl-Glycero-3-Phosphocholine [cytosol] -> ADP [cytosol] + H+ [cytosol] + Pi [cytosol] + 1-Arachidonoyl-Glycero-3-Phosphocholine [extracellular]
   Genes: ATP8B1 or ATP8B2 or ABCA1 or ATP10A
   Evidence: PMID 9070263, 11355874, 25947375

1724. Transport of 1-Arachidonoyl-Glycero-3-Phosphocholine, Vescicular
   1-Arachidonoyl-Glycero-3-Phosphocholine [extracellular] -> 1-Arachidonoyl-Glycero-3-Phosphocholine [cytosol]
   Evidence: PMID 10856719

1725. Transport of 1-Docosahexaenoylglycerophosphocholine, EC 3.6.3.44, 3.6.3.1
   ATP [cytosol] + H2O [cytosol] + 1-Docosahexaenoylglycerophosphocholine [cytosol] -> ADP [cytosol] + H+ [cytosol] + Pi [cytosol] + 1-Docosahexaenoylglycerophosphocholine [extracellular]
   Genes: ATP8B1 or ATP8B2 or ABCA1 or ATP10A
   Evidence: PMID 9070263, 11355874, 25947375

1726. Transport of 1-Docosahexaenoylglycerophosphocholine, Vescicular
   1-Docosahexaenoylglycerophosphocholine [extracellular] -> 1-Docosahexaenoylglycerophosphocholine [cytosol]
   Evidence: PMID 10856719

1727. Transport of 1-Eicosadienoylglycerophosphocholine (Delta 11, 14), EC 3.6.3.44, 3.6.3.1
   ATP [cytosol] + H2O [cytosol] + 1-Eicosadienoylglycerophosphocholine (Delta 11,14) [cytosol] -> ADP [cytosol] + H+ [cytosol] + Pi [cytosol] + 1-Eicosadienoylglycerophosphocholine (Delta 11,14) [extracellular]
   Genes: ATP8B1 or ATP8B2 or ABCA1 or ATP10A
   Evidence: PMID 9070263, 11355874, 25947375

1728. Transport of 1-Eicosadienoylglycerophosphocholine (Delta 11, 14), Vescicular
   1-Eicosadienoylglycerophosphocholine (Delta 11,14) [extracellular] -> 1-Eicosadienoylglycerophosphocholine (Delta 11,14) [cytosol]
   Evidence: PMID 10856719

1729. Transport of 1-Eicosatrienoylglycerophosphocholine (Delta 11, 14, 17), EC 3.6.3.44, 3.6.3.1
   ATP [cytosol] + H2O [cytosol] + 1-Eicosatrienoylglycerophosphocholine (Delta 11, 14, 17) [cytosol] -> ADP [cytosol] + H+ [cytosol] + Pi [cytosol] + 1-Eicosatrienoylglycerophosphocholine (Delta 11, 14, 17) [extracellular]
   Genes: ATP8B1 or ATP8B2 or ABCA1 or ATP10A
   Evidence: PMID 9070263, 11355874, 25947375

1730. Transport of 1-Eicosatrienoylglycerophosphocholine (Delta 11, 14, 17), Vescicular
   1-Eicosatrienoylglycerophosphocholine (Delta 11, 14, 17) [extracellular] -> 1-Eicosatrienoylglycerophosphocholine (Delta 11, 14, 17) [cytosol]
   Evidence: PMID 10856719

1731. Transport of 1-Heptadecanoylglycerophosphocholine, EC 3.6.3.44, 3.6.3.1
   ATP [cytosol] + H2O [cytosol] + 1-Heptadecanoylglycerophosphocholine [cytosol] -> ADP [cytosol] + H+ [cytosol] + Pi [cytosol] + 1-Heptadecanoylglycerophosphocholine [extracellular]
   Genes: ATP8B1 or ATP8B2 or ABCA1 or ATP10A
   Evidence: PMID 9070263, 11355874, 25947375

1732. Transport of 1-Heptadecanoylglycerophosphocholine, Vescicular
   1-Heptadecanoylglycerophosphocholine [extracellular] -> 1-Heptadecanoylglycerophosphocholine [cytosol]
   Evidence: PMID 10856719

1733. Transport of 1-Linoleoylglycerophosphocholine (Delta 9, 12), EC 3.6.3.44, 3.6.3.1
   ATP [cytosol] + H2O [cytosol] + 1-Linoleoylglycerophosphocholine (Delta 9,12) [cytosol] -> ADP [cytosol] + H+ [cytosol] + Pi [cytosol] + 1-Linoleoylglycerophosphocholine (Delta 9,12) [extracellular]
   Genes: ATP8B1 or ATP8B2 or ABCA1 or ATP10A
   Evidence: PMID 9070263, 11355874, 25947375

1734. Transport of 1-Linoleoylglycerophosphocholine (Delta 9, 12), Vescicular, EC 3.6.3.44, 3.6.3.1
   1-Linoleoylglycerophosphocholine (Delta 9,12) [extracellular] -> 1-Linoleoylglycerophosphocholine (Delta 9,12) [cytosol]
   Evidence: PMID 10856719

1735. Transport of 1-Myristoylglycerophosphocholine, EC 3.6.3.44, 3.6.3.1
   ATP [cytosol] + H2O [cytosol] + 1-Myristoylglycerophosphocholine [cytosol] -> ADP [cytosol] + H+ [cytosol] + Pi [cytosol] + 1-Myristoylglycerophosphocholine [extracellular]
   Genes: ATP8B1 or ATP8B2 or ABCA1 or ATP10A
   Evidence: PMID 9070263, 11355874, 25947375

1736. Transport of 1-Myristoylglycerophosphocholine, Vescicular
   1-Myristoylglycerophosphocholine [extracellular] -> 1-Myristoylglycerophosphocholine [cytosol]
   Evidence: PMID 10856719

1737. Transport of 1-Pentadecanoylglycerophosphocholine, Sn1-Lpc (15:0), EC 3.6.3.44, 3.6.3.1
   ATP [cytosol] + H2O [cytosol] + 1-Pentadecanoylglycerophosphocholine, Sn1-Lpc (15:0) [cytosol] -> ADP [cytosol] + H+ [cytosol] + Pi [cytosol] + 1-Pentadecanoylglycerophosphocholine, Sn1-Lpc (15:0) [extracellular]
   Genes: ATP8B1 or ATP8B2 or ABCA1 or ATP10A
   Evidence: PMID 9070263, 11355874, 25947375

1738. Transport of 1-Pentadecanoylglycerophosphocholine, Sn1-Lpc (15:0), Vescicular
   1-Pentadecanoylglycerophosphocholine, Sn1-Lpc (15:0) [extracellular] -> 1-Pentadecanoylglycerophosphocholine, Sn1-Lpc (15:0) [cytosol]
   Evidence: PMID 10856719

1739. Transport of 1-Octadeca-Trienoylglycerophosphocholine, Sn1-Lpc (18:3, Delta 9, 12, 15), EC 3.6.3.44, 3.6.3.1
   ATP [cytosol] + H2O [cytosol] + 1-Octadeca-Trienoylglycerophosphocholine, Sn1-Lpc (18:3, Delta 9, 12, 15) [cytosol] -> ADP [cytosol] + H+ [cytosol] + Pi [cytosol] + 1-Octadeca-Trienoylglycerophosphocholine, Sn1-Lpc (18:3, Delta 9, 12, 15) [extracellular]
   Genes: ATP8B1 or ATP8B2 or ABCA1 or ATP10A
   Evidence: PMID 9070263, 11355874, 25947375

1740. Transport of 1-Octadeca-Trienoylglycerophosphocholine, Sn1-Lpc (18:3, Delta 9, 12, 15), Vescicular
   1-Octadeca-Trienoylglycerophosphocholine, Sn1-Lpc (18:3, Delta 9, 12, 15) [extracellular] -> 1-Octadeca-Trienoylglycerophosphocholine, Sn1-Lpc (18:3, Delta 9, 12, 15) [cytosol]
   Evidence: PMID 10856719

1741. Transport of 1-Octadeca-Trienoylglycerophosphocholine, Sn1-Lpc (18:3, Delta 6, 9, 12), EC 3.6.3.44, 3.6.3.1
   ATP [cytosol] + H2O [cytosol] + 1-Octadeca-Trienoylglycerophosphocholine, Sn1-Lpc (18:3, Delta 6, 9, 12) [cytosol] -> ADP [cytosol] + H+ [cytosol] + Pi [cytosol] + 1-Octadeca-Trienoylglycerophosphocholine, Sn1-Lpc (18:3, Delta 6, 9, 12) [extracellular]
   Genes: ATP8B1 or ATP8B2 or ABCA1 or ATP10A
   Evidence: PMID 9070263, 11355874, 25947375

1742. Transport of 1-Octadeca-Trienoylglycerophosphocholine, Sn1-Lpc (18:3, Delta 6, 9, 12), Vescicular
   1-Octadeca-Trienoylglycerophosphocholine, Sn1-Lpc (18:3, Delta 6, 9, 12) [extracellular] -> 1-Octadeca-Trienoylglycerophosphocholine, Sn1-Lpc (18:3, Delta 6, 9, 12) [cytosol]
   Evidence: PMID 10856719

1743. Transport of 1-NoNADecanoylglycerophosphocholine, Sn1-Lpc (19:0), EC 3.6.3.44, 3.6.3.1
   ATP [cytosol] + H2O [cytosol] + 1-Nonadecanoylglycerophosphocholine, Sn1-Lpc (19:0) [cytosol] -> ADP [cytosol] + H+ [cytosol] + Pi [cytosol] + 1-Nonadecanoylglycerophosphocholine, Sn1-Lpc (19:0) [extracellular]
   Genes: ATP8B1 or ATP8B2 or ABCA1 or ATP10A
   Evidence: PMID 9070263, 11355874, 25947375

1744. Transport of 1-NoNADecanoylglycerophosphocholine, Sn1-Lpc (19:0), Vescicular, EC 3.6.3.44, 3.6.3.1
   1-Nonadecanoylglycerophosphocholine, Sn1-Lpc (19:0) [extracellular] -> 1-Nonadecanoylglycerophosphocholine, Sn1-Lpc (19:0) [cytosol]
   Evidence: PMID 10856719

1745. Transport of 1-Eicosenoylglycerophosphocholine (Delta 11) , Sn1-Lpc (20:1), EC 3.6.3.44, 3.6.3.1
   ATP [cytosol] + H2O [cytosol] + 1-Eicosenoylglycerophosphocholine (Delta 11) ,Sn1-Lpc (20:1) [cytosol] -> ADP [cytosol] + H+ [cytosol] + Pi [cytosol] + 1-Eicosenoylglycerophosphocholine (Delta 11) ,Sn1-Lpc (20:1) [extracellular]
   Genes: ATP8B1 or ATP8B2 or ABCA1 or ATP10A
   Evidence: PMID 9070263, 11355874, 25947375

1746. Transport of 1-Eicosenoylglycerophosphocholine (Delta 11) , Sn1-Lpc (20:1), Vescicular, EC 3.6.3.44, 3.6.3.1
   1-Eicosenoylglycerophosphocholine (Delta 11) ,Sn1-Lpc (20:1) [extracellular] -> 1-Eicosenoylglycerophosphocholine (Delta 11) ,Sn1-Lpc (20:1) [cytosol]
   Evidence: PMID 10856719

1747. Transport of 1-Dihomo-Linolenoylglycerophosphocholine (20:3, Delta 8, 11, 14), Lysopc A C20:3, EC 3.6.3.44, 3.6.3.1
   ATP [cytosol] + H2O [cytosol] + 1-Dihomo-Linolenoylglycerophosphocholine (20:3, Delta 8, 11, 14), Lysopc A C20:3 [cytosol] -> ADP [cytosol] + H+ [cytosol] + Pi [cytosol] + 1-Dihomo-Linolenoylglycerophosphocholine (20:3, Delta 8, 11, 14), Lysopc A C20:3 [extracellular]
   Genes: ATP8B1 or ATP8B2 or ABCA1 or ATP10A
   Evidence: PMID 9070263, 11355874, 25947375

1748. Transport of 1-Dihomo-Linolenoylglycerophosphocholine (20:3, Delta 8, 11, 14), Lysopc A C20:3, Vescicular, EC 3.6.3.44, 3.6.3.1
   1-Dihomo-Linolenoylglycerophosphocholine (20:3, Delta 8, 11, 14), Lysopc A C20:3 [extracellular] -> 1-Dihomo-Linolenoylglycerophosphocholine (20:3, Delta 8, 11, 14), Lysopc A C20:3 [cytosol]
   Evidence: PMID 10856719

1749. Transport of 1-Eicosatetraenoylglycerophosphocholine (Delta 8, 11, 14, 17), Sn1-Lpc (20:4), EC 3.6.3.44, 3.6.3.1
   ATP [cytosol] + H2O [cytosol] + 1-Eicosatetraenoylglycerophosphocholine (Delta 8, 11, 14, 17), Sn1-Lpc (20:4) [cytosol] -> ADP [cytosol] + H+ [cytosol] + Pi [cytosol] + 1-Eicosatetraenoylglycerophosphocholine (Delta 8, 11, 14, 17), Sn1-Lpc (20:4) [extracellular]
   Genes: ATP8B1 or ATP8B2 or ABCA1 or ATP10A
   Evidence: PMID 9070263, 11355874, 25947375

1750. Transport of 1-Eicosatetraenoylglycerophosphocholine (Delta 8, 11, 14, 17), Sn1-Lpc (20:4), Vescicular, EC 3.6.3.44, 3.6.3.1
   1-Eicosatetraenoylglycerophosphocholine (Delta 8, 11, 14, 17), Sn1-Lpc (20:4) [extracellular] -> 1-Eicosatetraenoylglycerophosphocholine (Delta 8, 11, 14, 17), Sn1-Lpc (20:4) [cytosol]
   Evidence: PMID 10856719

1751. Transport of 1-Eicosapentenoylglycerophosphocholine (Delta 5, 8, 11, 14, 17), Sn1-Lpc (20:5), EC 3.6.3.44, 3.6.3.1
   ATP [cytosol] + H2O [cytosol] + 1-Eicosapentenoylglycerophosphocholine (Delta 5, 8, 11, 14, 17), Sn1-Lpc (20:5) [cytosol] -> ADP [cytosol] + H+ [cytosol] + Pi [cytosol] + 1-Eicosapentenoylglycerophosphocholine (Delta 5, 8, 11, 14, 17), Sn1-Lpc (20:5) [extracellular]
   Genes: ATP8B1 or ATP8B2 or ABCA1 or ATP10A
   Evidence: PMID 9070263, 11355874, 25947375

1752. Transport of 1-Eicosapentenoylglycerophosphocholine (Delta 5, 8, 11, 14, 17), Sn1-Lpc (20:5), Vescicular, EC 3.6.3.44, 3.6.3.1
   1-Eicosapentenoylglycerophosphocholine (Delta 5, 8, 11, 14, 17), Sn1-Lpc (20:5) [extracellular] -> 1-Eicosapentenoylglycerophosphocholine (Delta 5, 8, 11, 14, 17), Sn1-Lpc (20:5) [cytosol]
   Evidence: PMID 10856719

1753. Transport of 1-Docosatetraenoylglycerophosphocholine (Delta 7, 10, 13, 16), Sn1-Lpc (22:4), EC 3.6.3.44, 3.6.3.1
   ATP [cytosol] + H2O [cytosol] + 1-Docosatetraenoylglycerophosphocholine (Delta 7, 10, 13, 16), Sn1-Lpc (22:4) [cytosol] -> ADP [cytosol] + H+ [cytosol] + Pi [cytosol] + 1-Docosatetraenoylglycerophosphocholine (Delta 7, 10, 13, 16), Sn1-Lpc (22:4) [extracellular]
   Genes: ATP8B1 or ATP8B2 or ABCA1 or ATP10A
   Evidence: PMID 9070263, 11355874, 25947375

1754. Transport of 1-Docosatetraenoylglycerophosphocholine (Delta 7, 10, 13, 16), Sn1-Lpc (22:4), Vescicular, EC 3.6.3.44, 3.6.3.1
   1-Docosatetraenoylglycerophosphocholine (Delta 7, 10, 13, 16), Sn1-Lpc (22:4) [extracellular] -> 1-Docosatetraenoylglycerophosphocholine (Delta 7, 10, 13, 16), Sn1-Lpc (22:4) [cytosol]
   Evidence: PMID 10856719

1755. Transport of 1-Docosapentenoylglycerophosphocholine (Delta 7, 10, 13, 16, 19), Sn1-Lpc (22:5)-W3, EC 3.6.3.44, 3.6.3.1
   ATP [cytosol] + H2O [cytosol] + 1-Docosapentenoylglycerophosphocholine (Delta 7, 10, 13, 16, 19), Sn1-Lpc (22:5)-W3 [cytosol] -> ADP [cytosol] + H+ [cytosol] + Pi [cytosol] + 1-Docosapentenoylglycerophosphocholine (Delta 7, 10, 13, 16, 19), Sn1-Lpc (22:5)-W3 [extracellular]
   Genes: ATP8B1 or ATP8B2 or ABCA1 or ATP10A
   Evidence: PMID 9070263, 11355874, 25947375

1756. Transport of 1-Docosapentenoylglycerophosphocholine (Delta 7, 10, 13, 16, 19), Sn1-Lpc (22:5)-W3, Vescicular, EC 3.6.3.44, 3.6.3.1
   1-Docosapentenoylglycerophosphocholine (Delta 7, 10, 13, 16, 19), Sn1-Lpc (22:5)-W3 [extracellular] -> 1-Docosapentenoylglycerophosphocholine (Delta 7, 10, 13, 16, 19), Sn1-Lpc (22:5)-W3 [cytosol]
   Evidence: PMID 10856719

1757. Transport of 1-Docosapentenoylglycerophosphocholine (Delta 4, 7, 10, 13, 16), Sn1-Lpc (22:5)-W6, EC 3.6.3.44, 3.6.3.1
   ATP [cytosol] + H2O [cytosol] + 1-Docosapentenoylglycerophosphocholine (Delta 4, 7, 10, 13, 16), Sn1-Lpc (22:5)-W6 [cytosol] -> ADP [cytosol] + H+ [cytosol] + Pi [cytosol] + 1-Docosapentenoylglycerophosphocholine (Delta 4, 7, 10, 13, 16), Sn1-Lpc (22:5)-W6 [extracellular]
   Genes: ATP8B1 or ATP8B2 or ABCA1 or ATP10A
   Evidence: PMID 9070263, 11355874, 25947375

1758. Transport of 1-Docosapentenoylglycerophosphocholine (Delta 4, 7, 10, 13, 16), Sn1-Lpc (22:5)-W6, Vescicular, EC 3.6.3.44, 3.6.3.1
   1-Docosapentenoylglycerophosphocholine (Delta 4, 7, 10, 13, 16), Sn1-Lpc (22:5)-W6 [extracellular] -> 1-Docosapentenoylglycerophosphocholine (Delta 4, 7, 10, 13, 16), Sn1-Lpc (22:5)-W6 [cytosol]
   Evidence: PMID 10856719

1759. Transport of 1-Lignocericylglycerophosphocholine (24:0), Lysopc A C24, EC 3.6.3.44, 3.6.3.1
   ATP [cytosol] + H2O [cytosol] + 1-Lignocericylglycerophosphocholine (24:0), Lysopc A C24 [cytosol] -> ADP [cytosol] + H+ [cytosol] + Pi [cytosol] + 1-Lignocericylglycerophosphocholine (24:0), Lysopc A C24 [extracellular]
   Genes: ATP8B1 or ATP8B2 or ABCA1 or ATP10A
   Evidence: PMID 9070263, 11355874, 25947375

1760. Transport of 1-Lignocericylglycerophosphocholine (24:0), Lysopc A C24, Vescicular, EC 3.6.3.44, 3.6.3.1
   1-Lignocericylglycerophosphocholine (24:0), Lysopc A C24 [extracellular] -> 1-Lignocericylglycerophosphocholine (24:0), Lysopc A C24 [cytosol]
   Evidence: PMID 10856719

1761. Transport of 1-Oleoylglycerophosphocholine (Delta 9), EC 3.6.3.44, 3.6.3.1
   ATP [cytosol] + H2O [cytosol] + 1-Oleoylglycerophosphocholine (Delta 9) [cytosol] -> ADP [cytosol] + H+ [cytosol] + Pi [cytosol] + 1-Oleoylglycerophosphocholine (Delta 9) [extracellular]
   Genes: ATP8B1 or ATP8B2 or ABCA1 or ATP10A
   Evidence: PMID 9070263, 11355874, 25947375

1762. Transport of 1-Oleoylglycerophosphocholine (Delta 9), Vescicular, EC 3.6.3.44, 3.6.3.1
   1-Oleoylglycerophosphocholine (Delta 9) [extracellular] -> 1-Oleoylglycerophosphocholine (Delta 9) [cytosol]
   Evidence: PMID 10856719

1763. Transport of 1-Palmitoleoylglycerophosphocholine (Delta 9), EC 3.6.3.44, 3.6.3.1
   ATP [cytosol] + H2O [cytosol] + 1-Palmitoleoylglycerophosphocholine (Delta 9) [cytosol] -> ADP [cytosol] + H+ [cytosol] + Pi [cytosol] + 1-Palmitoleoylglycerophosphocholine (Delta 9) [extracellular]
   Genes: ATP8B1 or ATP8B2 or ABCA1 or ATP10A
   Evidence: PMID 9070263, 11355874, 25947375

1764. Transport of 1-Palmitoleoylglycerophosphocholine (Delta 9), Vescicular, EC 3.6.3.44, 3.6.3.1
   1-Palmitoleoylglycerophosphocholine (Delta 9) [extracellular] -> 1-Palmitoleoylglycerophosphocholine (Delta 9) [cytosol]
   Evidence: PMID 10856719

1765. Transport of 1-Stearoylglycerophosphocholine, EC 3.6.3.44, 3.6.3.1
   ATP [cytosol] + H2O [cytosol] + 1-Stearoylglycerophosphocholine [cytosol] -> ADP [cytosol] + H+ [cytosol] + Pi [cytosol] + 1-Stearoylglycerophosphocholine [extracellular]
   Genes: ATP8B1 or ATP8B2 or ABCA1 or ATP10A
   Evidence: PMID 9070263, 11355874, 25947375

1766. Transport of 1-Stearoylglycerophosphocholine, Vescicular, EC 3.6.3.44, 3.6.3.1
   1-Stearoylglycerophosphocholine [extracellular] -> 1-Stearoylglycerophosphocholine [cytosol]
   Evidence: PMID 10856719

1767. Transport of 1-Didecanoylglycerophosphoethanolamine (C12:0 Pe), EC 3.6.3.1
   ATP [cytosol] + H2O [cytosol] + 1-Didecanoylglycerophosphoethanolamine (C12:0 Pe) [cytosol] -> ADP [cytosol] + H+ [cytosol] + Pi [cytosol] + 1-Didecanoylglycerophosphoethanolamine (C12:0 Pe) [extracellular]
   Genes: ATP11A or ATP11C
   Evidence: PMID 25947375

1768. Transport of 1-Didecanoylglycerophosphoethanolamine (C12:0 Pe), Vescicular, EC 3.6.3.44, 3.6.3.1
   1-Didecanoylglycerophosphoethanolamine (C12:0 Pe) [extracellular] -> 1-Didecanoylglycerophosphoethanolamine (C12:0 Pe) [cytosol]
   Evidence: PMID 10856719

1769. Transport of 1-Tridecanoylglycerophosphoethanolamine (C13:0 Pe), EC 3.6.3.1
   ATP [cytosol] + H2O [cytosol] + 1-Tridecanoylglycerophosphoethanolamine (C13:0 Pe) [cytosol] -> ADP [cytosol] + H+ [cytosol] + Pi [cytosol] + 1-Tridecanoylglycerophosphoethanolamine (C13:0 Pe) [extracellular]
   Genes: ATP11A or ATP11C
   Evidence: PMID 25947375

1770. Transport of 1-Tridecanoylglycerophosphoethanolamine (C13:0 Pe), Vescicular, EC 3.6.3.44, 3.6.3.1
   1-Tridecanoylglycerophosphoethanolamine (C13:0 Pe) [extracellular] -> 1-Tridecanoylglycerophosphoethanolamine (C13:0 Pe) [cytosol]
   Evidence: PMID 10856719

1771. Transport of 1-Myristoylglycerophosphoethanolamine (C14:0 Pe), EC 3.6.3.1
   ATP [cytosol] + H2O [cytosol] + 1-Myristoylglycerophosphoethanolamine (C14:0 Pe) [cytosol] -> ADP [cytosol] + H+ [cytosol] + Pi [cytosol] + 1-Myristoylglycerophosphoethanolamine (C14:0 Pe) [extracellular]
   Genes: ATP11A or ATP11C
   Evidence: PMID 25947375

1772. Transport of 1-Myristoylglycerophosphoethanolamine (C14:0 Pe), Vescicular, EC 3.6.3.44, 3.6.3.1
   1-Myristoylglycerophosphoethanolamine (C14:0 Pe) [extracellular] -> 1-Myristoylglycerophosphoethanolamine (C14:0 Pe) [cytosol]
   Evidence: PMID 10856719

1773. Transport of 1-Pentadecanoylglycerophosphoethanolamine (C15:0 Pe), EC 3.6.3.1
   ATP [cytosol] + H2O [cytosol] + 1-Pentadecanoylglycerophosphoethanolamine (C15:0 Pe) [cytosol] -> ADP [cytosol] + H+ [cytosol] + Pi [cytosol] + 1-Pentadecanoylglycerophosphoethanolamine (C15:0 Pe) [extracellular]
   Genes: ATP11A or ATP11C
   Evidence: PMID 25947375

1774. Transport of 1-Pentadecanoylglycerophosphoethanolamine (C15:0 Pe), Vescicular, EC 3.6.3.44, 3.6.3.1
   1-Pentadecanoylglycerophosphoethanolamine (C15:0 Pe) [extracellular] -> 1-Pentadecanoylglycerophosphoethanolamine (C15:0 Pe) [cytosol]
   Evidence: PMID 10856719

1775. Transport of 1-Hexadecenoylglycerophosphoethanolamine (C16:1 Pe, Delta 9), EC 3.6.3.1
   ATP [cytosol] + H2O [cytosol] + 1-Hexadecenoylglycerophosphoethanolamine (C16:1 Pe, Delta 9) [cytosol] -> ADP [cytosol] + H+ [cytosol] + Pi [cytosol] + 1-Hexadecenoylglycerophosphoethanolamine (C16:1 Pe, Delta 9) [extracellular]
   Genes: ATP11A or ATP11C
   Evidence: PMID 25947375

1776. Transport of 1-Hexadecenoylglycerophosphoethanolamine (C16:1 Pe, Delta 9), Vescicular, EC 3.6.3.44, 3.6.3.1
   1-Hexadecenoylglycerophosphoethanolamine (C16:1 Pe, Delta 9) [extracellular] -> 1-Hexadecenoylglycerophosphoethanolamine (C16:1 Pe, Delta 9) [cytosol]
   Evidence: PMID 10856719

1777. Transport of 1-Heptadecanoylglycerophosphoethanolamine (C17:0 Pe), EC 3.6.3.1
   ATP [cytosol] + H2O [cytosol] + 1-Heptadecanoylglycerophosphoethanolamine (C17:0 Pe) [cytosol] -> ADP [cytosol] + H+ [cytosol] + Pi [cytosol] + 1-Heptadecanoylglycerophosphoethanolamine (C17:0 Pe) [extracellular]
   Genes: ATP11A or ATP11C
   Evidence: PMID 25947375

1778. Transport of 1-Heptadecanoylglycerophosphoethanolamine (C17:0 Pe), Vescicular, EC 3.6.3.44, 3.6.3.1
   1-Heptadecanoylglycerophosphoethanolamine (C17:0 Pe) [extracellular] -> 1-Heptadecanoylglycerophosphoethanolamine (C17:0 Pe) [cytosol]
   Evidence: PMID 10856719

1779. 1-Eicosatrienoylglycerophosphoethanolamine (Delta 11, 14, 17), Lpe (20:3), EC 3.6.3.1
   ATP [cytosol] + H2O [cytosol] + 1-Eicosatrienoylglycerophosphoethanolamine (Delta 11, 14, 17), Lpe (20:3) [cytosol] -> ADP [cytosol] + H+ [cytosol] + Pi [cytosol] + 1-Eicosatrienoylglycerophosphoethanolamine (Delta 11, 14, 17), Lpe (20:3) [extracellular]
   Genes: ATP11A or ATP11C
   Evidence: PMID 25947375

1780. 1-Eicosatrienoylglycerophosphoethanolamine (Delta 11, 14, 17), Lpe (20:3), Vescicular, EC 3.6.3.44, 3.6.3.1
   1-Eicosatrienoylglycerophosphoethanolamine (Delta 11, 14, 17), Lpe (20:3) [extracellular] -> 1-Eicosatrienoylglycerophosphoethanolamine (Delta 11, 14, 17), Lpe (20:3) [cytosol]
   Evidence: PMID 10856719

1781. Transport of 1-Docosahexenoylglyceroethanolamine (Delta 4, 7, 10, 13, 16, 19), Lpe (22:6), EC 3.6.3.1
   ATP [cytosol] + H2O [cytosol] + 1-Docosahexenoylglyceroethanolamine (Delta 4, 7, 10, 13, 16, 19), Lpe (22:6) [cytosol] -> ADP [cytosol] + H+ [cytosol] + Pi [cytosol] + 1-Docosahexenoylglyceroethanolamine (Delta 4, 7, 10, 13, 16, 19), Lpe (22:6) [extracellular]
   Genes: ATP11A or ATP11C
   Evidence: PMID 25947375

1782. Transport of 1-Docosahexenoylglyceroethanolamine (Delta 4, 7, 10, 13, 16, 19), Lpe (22:6), Vescicular, EC 3.6.3.44, 3.6.3.1
   1-Docosahexenoylglyceroethanolamine (Delta 4, 7, 10, 13, 16, 19), Lpe (22:6) [extracellular] -> 1-Docosahexenoylglyceroethanolamine (Delta 4, 7, 10, 13, 16, 19), Lpe (22:6) [cytosol]
   Evidence: PMID 10856719

1783. Transport of 2-Linoleoylglycerophosphoethanolamine, EC 3.6.3.1
   ATP [cytosol] + H2O [cytosol] + 2-Linoleoylglycerophosphoethanolamine [cytosol] -> ADP [cytosol] + H+ [cytosol] + Pi [cytosol] + 2-Linoleoylglycerophosphoethanolamine [extracellular]
   Genes: ATP11A or ATP11C
   Evidence: PMID 25947375

1784. Transport of 2-Linoleoylglycerophosphoethanolamine, Vescicular, EC 3.6.3.44, 3.6.3.1
   2-Linoleoylglycerophosphoethanolamine [extracellular] -> 2-Linoleoylglycerophosphoethanolamine [cytosol]
   Evidence: PMID 10856719

1785. Transport of 1-Arachidonoyl-Sn-Glycero-3-Phosphoethanolamine, EC 3.6.3.1
   ATP [cytosol] + H2O [cytosol] + 1-Arachidonoyl-Sn-Glycero-3-Phosphoethanolamine [cytosol] -> ADP [cytosol] + H+ [cytosol] + Pi [cytosol] + 1-Arachidonoyl-Sn-Glycero-3-Phosphoethanolamine [extracellular]
   Genes: ATP11A or ATP11C
   Evidence: PMID 25947375

1786. Transport of 1-Arachidonoyl-Sn-Glycero-3-Phosphoethanolamine, Vescicular, EC 3.6.3.44, 3.6.3.1
   1-Arachidonoyl-Sn-Glycero-3-Phosphoethanolamine [extracellular] -> 1-Arachidonoyl-Sn-Glycero-3-Phosphoethanolamine [cytosol]
   Evidence: PMID 10856719

1787. Transport of 1-Dihomo-Linolenoylglycerophosphoethanolamine (20:3, Delta 8, 11, 14), EC 3.6.3.1
   ATP [cytosol] + H2O [cytosol] + 1-Dihomo-Linolenoylglycerophosphoethanolamine (20:3, Delta 8, 11, 14) [cytosol] -> ADP [cytosol] + H+ [cytosol] + Pi [cytosol] + 1-Dihomo-Linolenoylglycerophosphoethanolamine (20:3, Delta 8, 11, 14) [extracellular]
   Genes: ATP11A or ATP11C
   Evidence: PMID 25947375

1788. Transport of 1-Dihomo-Linolenoylglycerophosphoethanolamine (20:3, Delta 8, 11, 14), Vescicular, EC 3.6.3.44, 3.6.3.1
   1-Dihomo-Linolenoylglycerophosphoethanolamine (20:3, Delta 8, 11, 14) [extracellular] -> 1-Dihomo-Linolenoylglycerophosphoethanolamine (20:3, Delta 8, 11, 14) [cytosol]
   Evidence: PMID 10856719

1789. Transport of 1-Linoleoylglycerophosphoethanolamine (Delta 9, 12), EC 3.6.3.1
   ATP [cytosol] + H2O [cytosol] + 1-Linoleoylglycerophosphoethanolamine (Delta 9,12) [cytosol] -> ADP [cytosol] + H+ [cytosol] + Pi [cytosol] + 1-Linoleoylglycerophosphoethanolamine (Delta 9,12) [extracellular]
   Genes: ATP11A or ATP11C
   Evidence: PMID 25947375

1790. Transport of 1-Linoleoylglycerophosphoethanolamine (Delta 9, 12), Vescicular, EC 3.6.3.44, 3.6.3.1
   1-Linoleoylglycerophosphoethanolamine (Delta 9,12) [extracellular] -> 1-Linoleoylglycerophosphoethanolamine (Delta 9,12) [cytosol]
   Evidence: PMID 10856719

1791. Transport of 1-Palmitoylglycerophosphoethanolamine, EC 3.6.3.1
   ATP [cytosol] + H2O [cytosol] + 1-Palmitoylglycerophosphoethanolamine [cytosol] -> ADP [cytosol] + H+ [cytosol] + Pi [cytosol] + 1-Palmitoylglycerophosphoethanolamine [extracellular]
   Genes: ATP11A or ATP11C
   Evidence: PMID 25947375

1792. Transport of 1-Palmitoylglycerophosphoethanolamine, Vescicular, EC 3.6.3.1
   1-Palmitoylglycerophosphoethanolamine [extracellular] -> 1-Palmitoylglycerophosphoethanolamine [cytosol]
   Evidence: PMID 10856719

1793. Transport of 1-Oleoylglycerophosphoethanolamine (Delta 9), EC 3.6.3.1
   ATP [cytosol] + H2O [cytosol] + 1-Oleoylglycerophosphoethanolamine (Delta 9) [cytosol] -> ADP [cytosol] + H+ [cytosol] + Pi [cytosol] + 1-Oleoylglycerophosphoethanolamine (Delta 9) [extracellular]
   Genes: ATP11A or ATP11C
   Evidence: PMID 25947375

1794. Transport of 1-Oleoylglycerophosphoethanolamine (Delta 9), Vescicular, EC 3.6.3.1
   1-Oleoylglycerophosphoethanolamine (Delta 9) [extracellular] -> 1-Oleoylglycerophosphoethanolamine (Delta 9) [cytosol]
   Evidence: PMID 10856719

1795. Transport of 1-Palmitoylglycerophosphocholine, EC 3.6.3.44, 3.6.3.1
   ATP [cytosol] + H2O [cytosol] + 1-Palmitoylglycerophosphocholine [cytosol] -> ADP [cytosol] + H+ [cytosol] + Pi [cytosol] + 1-Palmitoylglycerophosphocholine [extracellular]
   Genes: ATP8B1 or ATP8B2 or ABCA1 or ATP10A
   Evidence: PMID 9070263, 11355874, 25947375

1796. Transport of 1-Palmitoylglycerophosphocholine, Vescicular, EC 3.6.3.44, 3.6.3.1
   1-Palmitoylglycerophosphocholine [extracellular] -> 1-Palmitoylglycerophosphocholine [cytosol]
   Evidence: PMID 10856719

1797. Transport of 1-Stearoylglycerophosphoethanolamine, EC 3.6.3.1
   ATP [cytosol] + H2O [cytosol] + 1-Stearoylglycerophosphoethanolamine [cytosol] -> ADP [cytosol] + H+ [cytosol] + Pi [cytosol] + 1-Stearoylglycerophosphoethanolamine [extracellular]
   Genes: ATP11A or ATP11C
   Evidence: PMID 25947375

1798. Transport of 1-Stearoylglycerophosphoethanolamine, Vescicular, EC 3.6.3.1
   1-Stearoylglycerophosphoethanolamine [extracellular] -> 1-Stearoylglycerophosphoethanolamine [cytosol]
   Evidence: PMID 10856719

1799. Transport of Sphingomyelin (D18:0/24:1), Active Transport, EC 3.6.3.44
   ATP [cytosol] + H2O [cytosol] + Sm (D18:0/24:1), Sphingomyelin [cytosol] -> ADP [cytosol] + H+ [cytosol] + Pi [cytosol] + Sm (D18:0/24:1), Sphingomyelin [extracellular]
   Genes: ABCC1

1800. Transport of Sphingomyelin (D18:0/24:1) Vescicular Transport, EC 3.6.3.1
   Sm (D18:0/24:1), Sphingomyelin [extracellular] -> Sm (D18:0/24:1), Sphingomyelin [cytosol]
   Evidence: PMID 11581500, 10856719

1801. Transport of Sphingomyelin (D18:1/14:0), Active Transport, EC 3.6.3.44
   ATP [cytosol] + H2O [cytosol] + Sm (D18:1/14:0), Sphingomyelin [cytosol] -> ADP [cytosol] + H+ [cytosol] + Pi [cytosol] + Sm (D18:1/14:0), Sphingomyelin [extracellular]
   Genes: ABCC1

1802. Transport of Sphingomyelin (D18:1/14:0), Vescicular Transport, EC 3.6.3.1
   Sm (D18:1/14:0), Sphingomyelin [extracellular] -> Sm (D18:1/14:0), Sphingomyelin [cytosol]
   Evidence: PMID 11581500, 10856719

1803. Transport of Sphingomyelin (D18:1/15:0), Active Transport, EC 3.6.3.44
   ATP [cytosol] + H2O [cytosol] + Sm (D18:1/15:0), Sphingomyelin [cytosol] -> ADP [cytosol] + H+ [cytosol] + Pi [cytosol] + Sm (D18:1/15:0), Sphingomyelin [extracellular]
   Genes: ABCC1

1804. Transport of Sphingomyelin (D18:1/15:0), Vescicular Transport, EC 3.6.3.1
   Sm (D18:1/15:0), Sphingomyelin [extracellular] -> Sm (D18:1/15:0), Sphingomyelin [cytosol]
   Evidence: PMID 11581500, 10856719

1805. Transport of Sphingomyelin (D18:1/16:0), Active Transport, EC 3.6.3.44
   ATP [cytosol] + H2O [cytosol] + Sm (D18:1/16:0), Sphingomyelin [cytosol] -> ADP [cytosol] + H+ [cytosol] + Pi [cytosol] + Sm (D18:1/16:0), Sphingomyelin [extracellular]
   Genes: ABCC1

1806. Transport of Sphingomyelin (D18:1/16:0), Vescicular Transport, EC 3.6.3.1
   Sm (D18:1/16:0), Sphingomyelin [extracellular] -> Sm (D18:1/16:0), Sphingomyelin [cytosol]
   Evidence: PMID 11581500, 10856719

1807. Transport of Sphingomyelin (D18:1/16:1), Active Transport, EC 3.6.3.44
   ATP [cytosol] + H2O [cytosol] + Sm (D18:1/16:1), Sphingomyelin [cytosol] -> ADP [cytosol] + H+ [cytosol] + Pi [cytosol] + Sm (D18:1/16:1), Sphingomyelin [extracellular]
   Genes: ABCC1

1808. Transport of Sphingomyelin (D18:1/16:1), Vescicular Transport, EC 3.6.3.1
   Sm (D18:1/16:1), Sphingomyelin [extracellular] -> Sm (D18:1/16:1), Sphingomyelin [cytosol]
   Evidence: PMID 11581500, 10856719

1809. Transport of Sphingomyelin (D18:1/17:0), Active, EC 3.6.3.44
   ATP [cytosol] + H2O [cytosol] + Sm (D18:1/17:0), Sphingomyelin [cytosol] -> ADP [cytosol] + H+ [cytosol] + Pi [cytosol] + Sm (D18:1/17:0), Sphingomyelin [extracellular]
   Genes: ABCC1

1810. Transport of Sphingomyelin (D18:1/17:0), Vescicular, EC 3.6.3.1
   Sm (D18:1/17:0), Sphingomyelin [extracellular] -> Sm (D18:1/17:0), Sphingomyelin [cytosol]
   Evidence: PMID 11581500, 10856719

1811. Transport of Sphingomyelin (D18:1/18:0), Active, EC 3.6.3.44
   ATP [cytosol] + H2O [cytosol] + Sm (D18:1/18:0), Sphingomyelin [cytosol] -> ADP [cytosol] + H+ [cytosol] + Pi [cytosol] + Sm (D18:1/18:0), Sphingomyelin [extracellular]
   Genes: ABCC1

1812. Transport of Sphingomyelin (D18:1/18:0), Vescicular
   Sm (D18:1/18:0), Sphingomyelin [extracellular] -> Sm (D18:1/18:0), Sphingomyelin [cytosol]
   Evidence: PMID 11581500, 10856719

1813. Transport of Sphingomyelin (D18:1/18:1), Active, EC 3.6.3.44
   ATP [cytosol] + H2O [cytosol] + Sm (D18:1/18:1), Sphingomyelin [cytosol] -> ADP [cytosol] + H+ [cytosol] + Pi [cytosol] + Sm (D18:1/18:1), Sphingomyelin [extracellular]
   Genes: ABCC1

1814. Transport of Sphingomyelin (D18:1/18:1), Vescicular
   Sm (D18:1/18:1), Sphingomyelin [extracellular] -> Sm (D18:1/18:1), Sphingomyelin [cytosol]
   Evidence: PMID 11581500, 10856719

1815. Transport of Sphingomyelin (D18:1/20:0), Active, EC 3.6.3.44
   ATP [cytosol] + H2O [cytosol] + Sm (D18:1/20:0), Sphingomyelin [cytosol] -> ADP [cytosol] + H+ [cytosol] + Pi [cytosol] + Sm (D18:1/20:0), Sphingomyelin [extracellular]
   Genes: ABCC1

1816. Transport of Sphingomyelin (D18:1/20:0), Vescicular
   Sm (D18:1/20:0), Sphingomyelin [extracellular] -> Sm (D18:1/20:0), Sphingomyelin [cytosol]
   Evidence: PMID 11581500, 10856719

1817. Transport of Sphingomyelin (D18:1/20:1), Active, EC 3.6.3.44
   ATP [cytosol] + H2O [cytosol] + Sm (D18:1/20:1), Sphingomyelin [cytosol] -> ADP [cytosol] + H+ [cytosol] + Pi [cytosol] + Sm (D18:1/20:1), Sphingomyelin [extracellular]
   Genes: ABCC1

1818. Transport of Sphingomyelin (D18:1/20:1), Vescicular
   Sm (D18:1/20:1), Sphingomyelin [extracellular] -> Sm (D18:1/20:1), Sphingomyelin [cytosol]
   Evidence: PMID 11581500, 10856719

1819. Transport of Sphingomyelin (D18:1/21:0), Active, EC 3.6.3.44
   ATP [cytosol] + H2O [cytosol] + Sm (D18:1/21:0), Sphingomyelin [cytosol] -> ADP [cytosol] + H+ [cytosol] + Pi [cytosol] + Sm (D18:1/21:0), Sphingomyelin [extracellular]
   Genes: ABCC1

1820. Transport of Sphingomyelin (D18:1/21:0), Vescicular
   Sm (D18:1/21:0), Sphingomyelin [extracellular] -> Sm (D18:1/21:0), Sphingomyelin [cytosol]
   Evidence: PMID 11581500, 10856719

1821. Transport of Sphingomyelin (D18:1/22:0), Active Transport, EC 3.6.3.44
   ATP [cytosol] + H2O [cytosol] + Sm (D18:1/22:0), Sphingomyelin [cytosol] -> ADP [cytosol] + H+ [cytosol] + Pi [cytosol] + Sm (D18:1/22:0), Sphingomyelin [extracellular]
   Genes: ABCC1

1822. Transport of Sphingomyelin (D18:1/22:0), Vescicular Transport
   Sm (D18:1/22:0), Sphingomyelin [extracellular] -> Sm (D18:1/22:0), Sphingomyelin [cytosol]
   Evidence: PMID 11581500, 10856719

1823. Transport of Sphingomyelin (D18:1/22:1), Active, EC 3.6.3.44
   ATP [cytosol] + H2O [cytosol] + Sm (D18:1/22:1), Sphingomyelin [cytosol] -> ADP [cytosol] + H+ [cytosol] + Pi [cytosol] + Sm (D18:1/22:1), Sphingomyelin [extracellular]
   Genes: ABCC1

1824. Transport of Sphingomyelin (D18:1/22:1), Vescicular
   Sm (D18:1/22:1), Sphingomyelin [extracellular] -> Sm (D18:1/22:1), Sphingomyelin [cytosol]
   Evidence: PMID 11581500, 10856719

1825. Transport of Sphingomyelin (D18:1/23:0), Active, EC 3.6.3.44
   ATP [cytosol] + H2O [cytosol] + Sm (D18:1/23:0), Sphingomyelin [cytosol] -> ADP [cytosol] + H+ [cytosol] + Pi [cytosol] + Sm (D18:1/23:0), Sphingomyelin [extracellular]
   Genes: ABCC1

1826. Transport of Sphingomyelin (D18:1/23:0), Vescicular
   Sm (D18:1/23:0), Sphingomyelin [extracellular] -> Sm (D18:1/23:0), Sphingomyelin [cytosol]
   Evidence: PMID 11581500, 10856719

1827. Transport of Sphingomyelin (D18:0/24:0), Active Transport, EC 3.6.3.44
   ATP [cytosol] + H2O [cytosol] + Sm (D18:0/24:0), Sphingomyelin [cytosol] -> ADP [cytosol] + H+ [cytosol] + Pi [cytosol] + Sm (D18:0/24:0), Sphingomyelin [extracellular]
   Genes: ABCC1

1828. Transport of Sphingomyelin (D18:0/24:0), Vescicular Transport
   Sm (D18:0/24:0), Sphingomyelin [extracellular] -> Sm (D18:0/24:0), Sphingomyelin [cytosol]
   Evidence: PMID 11581500, 10856719

1829. Transport of Sphingomyelin (D18:0/25:0), Active Transport, EC 3.6.3.44
   ATP [cytosol] + H2O [cytosol] + Sm (D18:0/25:0), Sphingomyelin [cytosol] -> ADP [cytosol] + H+ [cytosol] + Pi [cytosol] + Sm (D18:0/25:0), Sphingomyelin [extracellular]
   Genes: ABCC1

1830. Transport of Sphingomyelin (D18:0/25:0), Vescicular Transport
   Sm (D18:0/25:0), Sphingomyelin [extracellular] -> Sm (D18:0/25:0), Sphingomyelin [cytosol]
   Evidence: PMID 11581500, 10856719